Phenylobacterium-zucineum (paromita98/RECONSTRUCTION-OF-GENOME-SCALE-METABOLIC-MODEL): (4Z,7Z,10Z,13Z,16Z)-docosapentaenoate biosynthesis (6-desaturase)
Organism: Phenylobacterium zucineum
46 reactions and 4 genes.

1. Succinyl-CoA:acetyl-CoA C-acyltransferase (rxn00598_c0), EC 2.3.1.9, 2.3.1.16
   CoA + 3-Oxoadipyl-CoA -> Acetyl-CoA + Succinyl-CoA  (cytosol)
   Genes: NC_011144_1_3651537_3652730 or NC_011144_1_438649_439815
   KEGG R00829; MetaNetX MNXR94967

2. acetyl-CoA:propanoyl-CoA 2-C-acetyltransferase (rxn00676_c0), EC 2.3.1.9, 2.3.1.16
   Acetyl-CoA + Propionyl-CoA <-> CoA + 2-Methylacetoacetyl-CoA  (cytosol)
   Genes: NC_011144_1_3651537_3652730 or NC_011144_1_438649_439815
   KEGG R00927; MetaNetX MNXR95195

3. butanoyl-CoA:acetyl-CoA C-butanoyltransferase (rxn00874_c0), EC 2.3.1.9, 2.3.1.16
   Acetyl-CoA + Butyryl-CoA <-> CoA + 3-Oxohexanoyl-CoA  (cytosol)
   Genes: NC_011144_1_3651537_3652730 or NC_011144_1_438649_439815
   KEGG R01177; MetaNetX MNXR95196

4. Octanoyl-CoA:acetyl-CoA C-acyltransferase (rxn02680_c0), EC 2.3.1.9, 2.3.1.16
   Acetyl-CoA + Octanoyl-CoA <-> CoA + 3-Oxodecanoyl-CoA  (cytosol)
   Genes: NC_011144_1_3651537_3652730 or NC_011144_1_438649_439815
   KEGG R03778; MetaNetX MNXR95198

5. myristoyl-CoA:acetylCoA C-myristoyltransferase (rxn02804_c0), EC 2.3.1.9, 2.3.1.16
   Acetyl-CoA + Myristoyl-CoA <-> CoA + 3-Oxopalmitoyl-CoA  (cytosol)
   Genes: NC_011144_1_3651537_3652730 or NC_011144_1_438649_439815
   KEGG R03991; MetaNetX MNXR95203

6. Decanoyl-CoA:acetyl-CoA C-acyltransferase (rxn03243_c0), EC 2.3.1.9, 2.3.1.16
   Acetyl-CoA + Decanoyl-CoA <-> CoA + 3-Oxododecanoyl-CoA  (cytosol)
   Genes: NC_011144_1_3651537_3652730 or NC_011144_1_438649_439815
   KEGG R04742; MetaNetX MNXR95200

7. Hexanoyl-CoA:acetyl-CoA C-acyltransferase (rxn03248_c0), EC 2.3.1.9, 2.3.1.16
   Acetyl-CoA + Hexanoyl-CoA <-> CoA + 3-Oxooctanoyl-CoA  (cytosol)
   Genes: NC_011144_1_3651537_3652730 or NC_011144_1_438649_439815
   KEGG R04747; MetaNetX MNXR109092

8. rxn03796 (rxn03796_c0), EC 2.3.1.9, 2.3.1.16
   CoA + Benzoyl acetyl-CoA <-> H+ + Acetyl-CoA + Benzoyl-CoA  (cytosol)
   Genes: NC_011144_1_3651537_3652730 or NC_011144_1_438649_439815
   KEGG R05506; MetaNetX MNXR109642

9. Acyl-CoA:acetyl-CoA C-acyltransferase (rxn05831_c0), EC 2.3.1.9, 2.3.1.16
   Acetyl-CoA + Acyl-CoA <-> CoA + 3-Oxoacyl-CoA  (cytosol)
   Genes: NC_011144_1_3651537_3652730 or NC_011144_1_438649_439815
   KEGG R00391; MetaNetX MNXR100928

10. Lauroyl-CoA:acetyl-CoA C-acyltransferase (rxn06510_c0), EC 2.3.1.9, 2.3.1.16
   Acetyl-CoA + Lauroyl-CoA <-> CoA + 3-Oxotetradecanoyl-CoA  (cytosol)
   Genes: NC_011144_1_3651537_3652730 or NC_011144_1_438649_439815
   KEGG R03858; MetaNetX MNXR95201

11. rxn07681 (rxn07681_c0), EC 2.3.1.9, 2.3.1.16
   Acetyl-CoA + OPC6-CoA <-> CoA + 3-Oxo-OPC8-CoA  (cytosol)
   Genes: NC_011144_1_3651537_3652730 or NC_011144_1_438649_439815
   KEGG R07891; MetaNetX MNXR111474

12. rxn07685 (rxn07685_c0), EC 2.3.1.9, 2.3.1.16
   Acetyl-CoA + OPC4-CoA <-> CoA + 3-Oxo-OPC6-CoA  (cytosol)
   Genes: NC_011144_1_3651537_3652730 or NC_011144_1_438649_439815
   KEGG R07895; MetaNetX MNXR111478

13. rxn07689 (rxn07689_c0), EC 2.3.1.9, 2.3.1.16
   Acetyl-CoA + (+)-7-Isojasmonic acid CoA <-> CoA + 3-Oxo-OPC4-CoA  (cytosol)
   Genes: NC_011144_1_3651537_3652730 or NC_011144_1_438649_439815
   KEGG R07899; MetaNetX MNXR111482

14. rxn07727 (rxn07727_c0), EC 2.3.1.9, 2.3.1.16
   Acetyl-CoA + (4Z,7Z,10Z,13Z,16Z,19Z)-Docosahexaenoyl-CoA <-> CoA + (6Z,9Z,12Z,15Z,18Z,21Z)-3-Oxotetracosahexa-6,9,12,15,18,21-enoyl-CoA  (cytosol)
   Genes: NC_011144_1_3651537_3652730 or NC_011144_1_438649_439815
   KEGG R07937; MetaNetX MNXR111520

15. rxn07743 (rxn07743_c0), EC 2.3.1.9, 2.3.1.16
   Acetyl-CoA + (4Z,7Z,10Z,13Z,16Z)-Docosapentaenoyl-CoA <-> CoA + (6Z,9Z,12Z,15Z,18Z)-3-Oxotetracosapenta-6,9,12,15,18-enoyl-CoA  (cytosol)
   Genes: NC_011144_1_3651537_3652730 or NC_011144_1_438649_439815
   KEGG R07953; MetaNetX MNXR111536

16. 7-methyl-3-oxo-6-octenoyl-CoA:acetyl-CoA C-acyltransferase (rxn07880_c0), EC 2.3.1.9, 2.3.1.16
   CoA + 7-Methyl-3-oxo-6-octenoyl-CoA <-> Acetyl-CoA + 5-Methylhex-4-enoyl-CoA  (cytosol)
   Genes: NC_011144_1_3651537_3652730 or NC_011144_1_438649_439815
   KEGG R08091; MetaNetX MNXR111670

17. 3-methylcrotonyl-CoA:acetyl-CoA C-acyltransferase (rxn07884_c0), EC 2.3.1.9, 2.3.1.16
   CoA + 5-Methyl-3-oxo-4-hexenoyl-CoA <-> H+ + Acetyl-CoA + Dimethylacryloyl-CoA  (cytosol)
   Genes: NC_011144_1_3651537_3652730 or NC_011144_1_438649_439815
   KEGG R08095; MetaNetX MNXR111674

18. 3-Hydroxyisopentyl-CoA hydro-lyase (rxn02888_c0), EC 4.2.1.17
   3-Hydroxyisovaleryl-CoA <-> H+ + H2O + Dimethylacryloyl-CoA  (cytosol)
   Genes: NC_011144_1_3649514_3651364
   KEGG R04137; MetaNetX MNXR97882

19. 3-Hydroxypropionyl-CoA hydro-lyase (rxn02181_c0), EC 4.2.1.17
   3-Hydroxypropanoyl-CoA <-> H2O + Acrylyl-CoA  (cytosol)
   Genes: NC_011144_1_3649514_3651364
   KEGG R03045; MetaNetX MNXR100691

20. (S)-3-Hydroxydodecanoyl-CoA hydro-lyase (rxn02911_c0), EC 4.2.1.17
   (S)-3-Hydroxydodecanoyl-CoA <-> H2O + (2E)-Dodecenoyl-CoA  (cytosol)
   Genes: NC_011144_1_3649514_3651364
   KEGG R04170; MetaNetX MNXR97890

21. (2S,3S)-3-Hydroxy-2-methylbutanoyl-CoA hydro-liase (rxn02934_c0), EC 4.2.1.17
   2-methyl-3-hydroxy-butyryl-CoA <-> H2O + Tiglyl-CoA  (cytosol)
   Genes: NC_011144_1_3649514_3651364
   KEGG R04204; MetaNetX MNXR97894

22. Enoyl-CoA-hydratase-1 (rxn13450_c0), EC 4.2.1.17
   H+ + H2O + Tiglyl-CoA <-> 3-Hydroxy-2-methyl-butyryl-CoA  (cytosol)
   Genes: NC_011144_1_3649514_3651364

23. (S)-3-Hydroxyisobutyryl-CoA hydro-lyase (rxn02949_c0), EC 4.2.1.17
   H2O + Methacrylyl-CoA <-> (S)-3-Hydroxyisobutyryl-CoA  (cytosol)
   Genes: NC_011144_1_3649514_3651364
   MetaNetX MNXR97885

24. (S)-3-Hydroxyhexadecanoyl-CoA hydro-lyase (rxn03240_c0), EC 4.2.1.17
   (S)-3-Hydroxyhexadecanoyl-CoA <-> H2O + (2E)-Hexadecenoyl-CoA  (cytosol)
   Genes: NC_011144_1_3649514_3651364
   KEGG R04738; MetaNetX MNXR97892

25. (S)-3-Hydroxytetradecanoyl-CoA hydro-lyase (rxn03241_c0), EC 4.2.1.17
   (S)-3-Hydroxytetradecanoyl-CoA <-> H2O + (2E)-Tetradecenoyl-CoA  (cytosol)
   Genes: NC_011144_1_3649514_3651364
   KEGG R04740; MetaNetX MNXR97891

26. (S)-Hydroxydecanoyl-CoA hydro-lyase (rxn03245_c0), EC 4.2.1.17
   (S)-Hydroxydecanoyl-CoA <-> H2O + (2E)-Decenoyl-CoA  (cytosol)
   Genes: NC_011144_1_3649514_3651364
   KEGG R04744; MetaNetX MNXR97889

27. (S)-Hydroxyoctanoyl-CoA hydro-lyase (rxn03247_c0), EC 4.2.1.17
   (S)-Hydroxyoctanoyl-CoA <-> H2O + (2E)-Octenoyl-CoA  (cytosol)
   Genes: NC_011144_1_3649514_3651364
   KEGG R04746; MetaNetX MNXR97888

28. (S)-Hydroxyhexanoyl-CoA hydro-lyase (rxn03250_c0), EC 4.2.1.17
   (S)-Hydroxyhexanoyl-CoA <-> H2O + (2E)-Hexenoyl-CoA  (cytosol)
   Genes: NC_011144_1_3649514_3651364
   KEGG R04749; MetaNetX MNXR97886

29. acetyl-CoA C-acyltransferase, putative / 3-ketoacyl-CoA thiolase, putative (rxn03288_c0), EC 2.3.1.9, 2.3.1.16
   CoA + 3alpha,7alpha-Dihydroxy-5beta-24-oxocholestanoyl-CoA -> Propionyl-CoA + Chenodeoxyglycocholoyl-CoA  (cytosol)
   Genes: NC_011144_1_3651537_3652730 or NC_011144_1_438649_439815

30. cis-2-Methyl-5-isopropylhexa-2,5-dienoyl-CoA hydro-lyase (rxn04274_c0), EC 4.2.1.17
   H2O + cis-2-Methyl-5-isopropylhexa-2,5-dienoyl-CoA <-> 3-Hydroxy-2,6-dimethyl-5-methylene-heptanoyl-CoA  (cytosol)
   Genes: NC_011144_1_3649514_3651364
   KEGG R06411; MetaNetX MNXR110228

31. trans-2-Methyl-5-isopropylhexa-2,5-dienoyl-CoA hydro-lyase (rxn04275_c0), EC 4.2.1.17
   H2O + trans-2-Methyl-5-isopropylhexa-2,5-dienoyl-CoA <-> 3-Hydroxy-2,6-dimethyl-5-methylene-heptanoyl-CoA  (cytosol)
   Genes: NC_011144_1_3649514_3651364
   KEGG R06412; MetaNetX MNXR110229

32. (3S)-3-hydroxyacyl-CoA hydro-lyase (rxn04751_c0), EC 4.2.1.17
   H2O + 5-Carboxy-2-pentenoyl-CoA <-> H+ + (3S)-3-Hydroxyadipyl-CoA  (cytosol)
   Genes: NC_011144_1_3649514_3651364
   MetaNetX MNXR110666

33. (3S)-3-Hydroxyacyl-CoA hydro-lyase (rxn06216_c0), EC 4.2.1.17
   (S)-3-Hydroxyacyl-CoA <-> H2O + trans-2-Enoyl-CoA  (cytosol)
   Genes: NC_011144_1_3649514_3651364
   KEGG R02685; MetaNetX MNXR107667

34. (3R)-3-Hydroxyacyl-CoA hydro-lyase (rxn06347_c0), EC 4.2.1.17
   (R)-3-Hydroxyacyl-CoA <-> H2O + cis-2,3-Dehydroacyl-CoA  (cytosol)
   Genes: NC_011144_1_3649514_3651364
   KEGG R03224; MetaNetX MNXR108030

35. rxn07679 (rxn07679_c0), EC 4.2.1.17
   3-Hydroxy-OPC8-CoA <-> H2O + trans-2-Enoyl-OPC8-CoA  (cytosol)
   Genes: NC_011144_1_3649514_3651364
   KEGG R07889; MetaNetX MNXR111472

36. rxn07683 (rxn07683_c0), EC 4.2.1.17
   3-Hydroxy-OPC6-CoA <-> H2O + trans-2-Enoyl-OPC6-CoA  (cytosol)
   Genes: NC_011144_1_3649514_3651364
   KEGG R07893; MetaNetX MNXR111476

37. rxn07687 (rxn07687_c0), EC 4.2.1.17
   3-Hydroxy-OPC4-CoA <-> H2O + trans-2-Enoyl-OPC4-CoA  (cytosol)
   Genes: NC_011144_1_3649514_3651364
   KEGG R07897; MetaNetX MNXR111480

38. 3-hydroxy-5-methylhex-4-enoyl-CoA hydro-lyase (rxn07882_c0), EC 4.2.1.17
   H2O + (2E)-5-Methylhexa-2,4-dienoyl-CoA <-> 3-Hydroxy-5-methylhex-4-enoyl-CoA  (cytosol)
   Genes: NC_011144_1_3649514_3651364
   KEGG R08093; MetaNetX MNXR111672

39. 3-hydroxyacyl-CoA dehydratase (3-hydroxyoctadecanoyl-CoA) (rxn08413_c0), EC 4.2.1.17
   (S)-3-Hydroxyoctadecanoyl-CoA <-> H2O + (2E)-Octadecenoyl-CoA  (cytosol)
   Genes: NC_011144_1_3649514_3651364

40. 3-ketoacyl-CoA thiolase (rxn08767_c0), EC 2.3.1.9, 2.3.1.16
   CoA + 3-Oxostearoyl-CoA -> H+ + Acetyl-CoA + Palmitoyl-CoA  (cytosol)
   Genes: NC_011144_1_3651537_3652730 or NC_011144_1_438649_439815

41. acyl-CoA oxidase (hexadecanoyl-CoA), peroxisomal (rxn09476_c0), EC 1.3.3.6
   O2 + Palmitoyl-CoA -> H2O2 + (2E)-Hexadecenoyl-CoA  (cytosol)
   Genes: NC_011144_1_287125_285953

42. acyl-CoA oxidase (octadecanoyl-CoA), peroxisomal (rxn09475_c0), EC 1.3.3.6
   H+ + O2 + strcoa -> H2O2 + (2E)-Octadecenoyl-CoA  (cytosol)
   Genes: NC_011144_1_287125_285953

43. acyl-CoA oxidase (rxn09477_c0), EC 1.3.3.6
   O2 + Myristoyl-CoA -> H2O2 + (2E)-Tetradecenoyl-CoA  (cytosol)
   Genes: NC_011144_1_287125_285953

44. acyl-CoA oxidase (dodecanoyl-CoA), peroxisomal (rxn09478_c0), EC 1.3.3.6
   O2 + Lauroyl-CoA -> H2O2 + (2E)-Dodecenoyl-CoA  (cytosol)
   Genes: NC_011144_1_287125_285953

45. acyl-CoA oxidase (decanoyl-CoA), peroxisomal (rxn09479_c0), EC 1.3.3.6
   O2 + Decanoyl-CoA -> H2O2 + (2E)-Decenoyl-CoA  (cytosol)
   Genes: NC_011144_1_287125_285953

46. Enoyl-CoA hydratase (rxn11152_c0), EC 4.2.1.17
   H+ + H2O + Methacrylyl-CoA <-> 3-Hydroxyisobutyryl-CoA  (cytosol)
   Genes: NC_011144_1_3649514_3651364